A KEGG organism pathway
Organism: Salmonella enterica subsp. enterica serovar Heidelberg 41578 (Prokaryotes > Bacteria > Enterobacteria > Salmonella)
The steps and any description are KEGG's general ones. This genome's genes are matched to them by orthology.

Reaction sequence 1:
(1) D-Glyceraldehyde 3-phosphate + Pyruvate <=> 1-Deoxy-D-xylulose 5-phosphate. Pyruvate + D-Glyceraldehyde 3-phosphate <=> 1-Deoxy-D-xylulose 5-phosphate + CO2 (R05636, EC 2.2.1.7). Catalysed by 1-deoxy-D-xylulose-5-phosphate synthase: SEEH1578_11540.
(2) 1-Deoxy-D-xylulose 5-phosphate => 2-C-Methyl-D-erythritol 4-phosphate. 2-C-Methyl-D-erythritol 4-phosphate + NADP+ <=> 1-Deoxy-D-xylulose 5-phosphate + NADPH + H+ (R05688, EC 1.1.1.267). Catalysed by 1-deoxy-D-xylulose-5-phosphate reductoisomerase: SEEH1578_10220.
(3) 2-C-Methyl-D-erythritol 4-phosphate => 4-(Cytidine 5'-diphospho)-2-C-methyl-D-erythritol. 2-C-Methyl-D-erythritol 4-phosphate + CTP <=> 4-(Cytidine 5'-diphospho)-2-C-methyl-D-erythritol + Diphosphate (R05633, EC 2.7.7.60). Catalysed by 2-C-methyl-D-erythritol 4-phosphate cytidylyltransferase: ispD (SEEH1578_00655).
(4) 4-(Cytidine 5'-diphospho)-2-C-methyl-D-erythritol => 2-Phospho-4-(cytidine 5'-diphospho)-2-C-methyl-D-erythritol. 4-(Cytidine 5'-diphospho)-2-C-methyl-D-erythritol + ATP <=> 2-Phospho-4-(cytidine 5'-diphospho)-2-C-methyl-D-erythritol + ADP (R05634, EC 2.7.1.148). Catalysed by 4-diphosphocytidyl-2-C-methyl-D-erythritol kinase: ipk (SEEH1578_18155).
(5) 2-Phospho-4-(cytidine 5'-diphospho)-2-C-methyl-D-erythritol => 2-C-Methyl-D-erythritol 2,4-cyclodiphosphate. 2-Phospho-4-(cytidine 5'-diphospho)-2-C-methyl-D-erythritol <=> 2-C-Methyl-D-erythritol 2,4-cyclodiphosphate + CMP (R05637, EC 4.6.1.12). Catalysed by 2-C-methyl-D-erythritol 2,4-cyclodiphosphate synthase: ispF (SEEH1578_00650).
(6) 2-C-Methyl-D-erythritol 2,4-cyclodiphosphate => 1-Hydroxy-2-methyl-2-butenyl 4-diphosphate. 2-C-Methyl-D-erythritol 2,4-cyclodiphosphate + 2 Reduced ferredoxin <=> 1-Hydroxy-2-methyl-2-butenyl 4-diphosphate + H2O + 2 Oxidized ferredoxin (R08689, EC 1.17.7.1). Catalysed by (E)-4-hydroxy-3-methylbut-2-enyl-diphosphate synthase: ispG (SEEH1578_21930). Alternatively: 1-Hydroxy-2-methyl-2-butenyl 4-diphosphate + H2O + Oxidized flavodoxin <=> 2-C-Methyl-D-erythritol 2,4-cyclodiphosphate + Reduced flavodoxin (R10859, EC 1.17.7.3). Catalysed by (E)-4-hydroxy-3-methylbut-2-enyl-diphosphate synthase: ispG.
(7) 1-Hydroxy-2-methyl-2-butenyl 4-diphosphate => Isopentenyl diphosphate. 1-Hydroxy-2-methyl-2-butenyl 4-diphosphate + 2 Reduced ferredoxin + 2 H+ <=> Isopentenyl diphosphate + 2 Oxidized ferredoxin + H2O (R05884, EC 1.17.7.4). Catalysed by 4-hydroxy-3-methylbut-2-en-1-yl diphosphate reductase: ispH (SEEH1578_09280).
(8) Isopentenyl diphosphate <=> Dimethylallyl diphosphate (R01123, EC 5.3.3.2). Catalysed by isopentenyl-diphosphate Delta-isomerase: SEEH1578_01305.

Reaction sequence 2 (genes listed for only part of it):
(1) Dimethylallyl diphosphate + Isopentenyl diphosphate => Geranyl diphosphate. Dimethylallyl diphosphate + Isopentenyl diphosphate <=> Diphosphate + Geranyl diphosphate (R01658, EC 2.5.1.1). Catalysed by farnesyl diphosphate synthase: SEEH1578_11545.
(2) Geranyl diphosphate + Isopentenyl diphosphate => trans,trans-Farnesyl diphosphate. Geranyl diphosphate + Isopentenyl diphosphate <=> Diphosphate + trans,trans-Farnesyl diphosphate (R02003, EC 2.5.1.10). Catalysed by farnesyl diphosphate synthase: SEEH1578_11545.
(3) trans,trans-Farnesyl diphosphate + Isopentenyl diphosphate => Geranylgeranyl diphosphate. Reaction R02061. No gene is listed for this step.

Further reactions:
Acetyl-CoA <=> Acetoacetyl-CoA. 2 Acetyl-CoA <=> CoA + Acetoacetyl-CoA (R00238, EC 2.3.1.9). Catalysed by acetyl-CoA C-acetyltransferase: SEEH1578_01150.
trans-Anhydromevalonate 5-phosphate => Isopentenyl phosphate. trans-Anhydromevalonate 5-phosphate <=> Isopentenyl phosphate + CO2 (R12895, EC 4.1.1.126). Catalysed by flavin prenyltransferase: SEEH1578_21055, SEEH1578_23415.
1-Hydroxy-2-methyl-2-butenyl 4-diphosphate => Dimethylallyl diphosphate. Dimethylallyl diphosphate + 2 Oxidized ferredoxin + H2O <=> 1-Hydroxy-2-methyl-2-butenyl 4-diphosphate + 2 Reduced ferredoxin + 2 H+ (R08210, EC 1.17.7.4). Catalysed by 4-hydroxy-3-methylbut-2-en-1-yl diphosphate reductase: ispH.
trans,trans-Farnesyl diphosphate => di-trans,poly-cis-Undecaprenyl diphosphate. trans,trans-Farnesyl diphosphate + 8 Isopentenyl diphosphate <=> di-trans,poly-cis-Undecaprenyl diphosphate + 8 Diphosphate (R06447, EC 2.5.1.31). Catalysed by undecaprenyl diphosphate synthase: SEEH1578_10225.
trans,trans-Farnesyl diphosphate => all-trans-Octaprenyl diphosphate. trans,trans-Farnesyl diphosphate + 5 Isopentenyl diphosphate <=> all-trans-Octaprenyl diphosphate + 5 Diphosphate (R09248, EC 2.5.1.90). Catalysed by octaprenyl-diphosphate synthase: SEEH1578_02630.

The pathway described above: Terpenoid backbone biosynthesis - Salmonella enterica subsp. enterica serovar Heidelberg 41578
KEGG pathway seeh00900
Class: Metabolism > Metabolism of terpenoids and polyketides

Modules complete in this genome:
C10-C20 isoprenoid biosynthesis, bacteria (M00364)
C5 isoprenoid biosynthesis, non-mevalonate pathway (M00096)
